L_acidophilus_La_14 (BioSystemsUM/lab_models): Glutamate metabolism
Organism: an organism or community that the file does not name
3 reactions and 12 genes.
The model file names no subsystems; reactions are grouped by the subsystem or pathway that their identifiers have in BiGG, VMH, KEGG or MetaCyc, so a group may be only a fragment of its pathway.

1. Glutaminase (GLUNpp), EC 1.4.1.13, 1.4.7.1, 3.5.1.2
   L-Glutamine + H2O → Ammonium + L-Glutamate  (cytoplasm)
   Genes: LA14_1161 or LA14_1377 or LA14_1066 or LA14_0158 or LA14_0239 or LA14_1549 or LA14_0155 or LA14_1160 or LA14_1378 or LA14_0229

2. Glutamine synthetase (GLNS), EC 6.3.1.2
   Ammonium + ATP + L-Glutamate → ADP + L-Glutamine + H+ + Phosphate  (cytoplasm)
   Genes: LA14_1495

3. Glutamyl-tRNA(Gln) amidotransferase (GLNTRAT), EC 6.3.5.7
   ATP + L-Glutamine + L-Glutamyl-tRNA(Gln) + H2O → ADP + L-Glutaminyl-tRNA(Gln) + L-Glutamate + H+ + Phosphate  (cytoplasm)
   Genes: LA14_0560